AGORA2 Pseudomonas stutzeri RCH2: Propanoate metabolism
Organism: Pseudomonas stutzeri RCH2
8 reactions and 13 genes.
Reactions are grouped by the subsystem they have in other AGORA2 strains.

- Acetoacetate + ATP + Coenzyme A → Acetoacetyl-CoA + AMP + Diphosphate in the cytoplasm. Acetoacetyl Coenzyme A:Acetate Coa-Transferase (EC 6.2.1.16), encoded by PSEST_RS05275 or ((PSEST_RS16865 or PSEST_RS06510 or PSEST_RS06515 or PSEST_RS05275 or PSEST_RS20615) and unknown gene).
- ATP + Coenzyme A + Propionate → ADP + hydrogenphosphate + Propanoyl-CoA in the cytoplasm. Acetate Coenzyme A Ligase (ADP-Forming) (EC 6.2.1.13), encoded by unknown gene and (PSEST_RS10830 or PSEST_RS12965).
- Water + Oxaloacetate + Propanoyl-CoA → 2-methylcitrate(3-) + Coenzyme A + proton in the cytoplasm. 2-Methylcitrate Synthase (EC 2.3.3.5), encoded by PSEST_RS11310.
- 2-methylcitrate(3-) → (Z)-but-2-ene-1,2,3-tricarboxylate + Water in the cytoplasm. 2-methylcitrate dehydratase (EC 4.2.1.79), encoded by PSEST_RS11305.
- (Z)-but-2-ene-1,2,3-tricarboxylate + Water ⇌ (2S,3R)-3-hydroxybutane-1,2,3-tricarboxylate in the cytoplasm. 2-Methylisocitrate Dehydratase (EC 4.2.1.99), encoded by PSEST_RS11255.
- (2S,3R)-3-hydroxybutane-1,2,3-tricarboxylate ⇌ Pyruvate + Succinate in the cytoplasm. methylisocitrate lyase (EC 4.1.3.30), encoded by PSEST_RS11315.
- hydrogenphosphate + Propanoyl-CoA → Coenzyme A + Propanoyl phosphate in the cytoplasm. Phosphate acetyltransferase (EC 2.3.1.8), encoded by PSEST_RS15625.
- ADP + Propanoyl phosphate ⇌ ATP + Propionate in the cytoplasm. Propionate kinase (EC 2.7.2.1), encoded by PSEST_RS15620.

Genes: PSEST_RS05275, PSEST_RS16865, PSEST_RS06510, PSEST_RS06515, PSEST_RS20615, PSEST_RS10830, PSEST_RS12965, PSEST_RS11305, PSEST_RS11315, PSEST_RS11310, PSEST_RS11255, PSEST_RS15620, PSEST_RS15625